Pathway: Pyruvate metabolism - Flavobacterium psychrophilum V4-24
KEGG pathway fpw00620
Organism: Flavobacterium psychrophilum V4-24 (Prokaryotes > Bacteria > Bacteroidota > Flavobacterium)
Projected from a reference pathway through KEGG orthologs, so not all of it need apply to this organism.
Only part of this genome's gene assignments is listed here.
Class: Metabolism > Carbohydrate metabolism

Pyruvate oxidation, pyruvate => acetyl-CoA (module M00307, complete in this genome):
Step 1: Pyruvate + Thiamin diphosphate => 2-(alpha-Hydroxyethyl)thiamine diphosphate. Pyruvate + Thiamin diphosphate <=> 2-(alpha-Hydroxyethyl)thiamine diphosphate + CO2 (R00014, EC 1.2.4.1). Catalysed by pyruvate dehydrogenase E1 component subunit alpha: IA04_06570; pyruvate dehydrogenase E1 component subunit beta: IA04_01570.
Step 2: 2-(alpha-Hydroxyethyl)thiamine diphosphate + Enzyme N6-(lipoyl)lysine <=> [Dihydrolipoyllysine-residue acetyltransferase] S-acetyldihydrolipoyllysine + Thiamin diphosphate (R03270, EC 1.2.4.1). Catalysed by pyruvate dehydrogenase E1 component subunit alpha: IA04_06570; pyruvate dehydrogenase E1 component subunit beta: IA04_01570.
Step 3: [Dihydrolipoyllysine-residue acetyltransferase] S-acetyldihydrolipoyllysine <=> Acetyl-CoA + Enzyme N6-(dihydrolipoyl)lysine. Acetyl-CoA + Enzyme N6-(dihydrolipoyl)lysine <=> CoA + [Dihydrolipoyllysine-residue acetyltransferase] S-acetyldihydrolipoyllysine (R02569, EC 2.3.1.12). Catalysed by pyruvate dehydrogenase E2 component (dihydrolipoyllysine-residue acetyltransferase): IA04_06565.
  Alternative to steps 1-3: Pyruvate => Acetyl-CoA. Pyruvate + CoA + NAD+ <=> Acetyl-CoA + CO2 + NADH + H+ (R00209, EC 1.2.1.104). Catalysed by pyruvate dehydrogenase E1 component subunit alpha: IA04_06570; pyruvate dehydrogenase E1 component subunit beta: IA04_01570; dihydrolipoyl dehydrogenase: IA04_03450, IA04_08350; pyruvate dehydrogenase E2 component (dihydrolipoyllysine-residue acetyltransferase): IA04_06565.
Step 4: Enzyme N6-(dihydrolipoyl)lysine <=> Enzyme N6-(lipoyl)lysine. Enzyme N6-(dihydrolipoyl)lysine + NAD+ <=> Enzyme N6-(lipoyl)lysine + NADH + H+ (R07618, EC 1.8.1.4). Catalysed by dihydrolipoyl dehydrogenase: IA04_03450, IA04_08350.

Further reactions:
  (S)-Malate <=> Pyruvate + CO2. (S)-Malate + NADP+ <=> Pyruvate + CO2 + NADPH + H+ (R00216, EC 1.1.1.40). Catalysed by malate dehydrogenase (oxaloacetate-decarboxylating)(NADP+): IA04_10405.
  Oxaloacetate <=> (S)-Malate. (S)-Malate + NAD+ <=> Oxaloacetate + NADH + H+ (R00342, EC 1.1.1.37). Catalysed by malate dehydrogenase: IA04_02550.
  Phosphoenolpyruvate => Pyruvate. ATP + Pyruvate <=> ADP + Phosphoenolpyruvate (R00200, EC 2.7.1.40). Catalysed by pyruvate kinase: IA04_00910.
  Acetate <=> Acetyl adenylate. ATP + Acetate <=> Diphosphate + Acetyl adenylate (R00316, EC 6.2.1.1). Catalysed by acetyl-CoA synthetase: IA04_04335.
  Acetyl adenylate <=> Acetyl-CoA. Acetyl adenylate + CoA <=> AMP + Acetyl-CoA (R00236, EC 6.2.1.1). Catalysed by acetyl-CoA synthetase: IA04_04335.
  Acetyl-CoA => Acetoacetyl-CoA. 2 Acetyl-CoA <=> CoA + Acetoacetyl-CoA (R00238, EC 2.3.1.9). Catalysed by acetyl-CoA C-acetyltransferase: IA04_03775, IA04_07580.
  Acetyl-CoA => Malonyl-CoA. ATP + Acetyl-CoA + HCO3- <=> ADP + Orthophosphate + Malonyl-CoA (R00742, EC 6.4.1.2). Catalysed by acetyl-CoA carboxylase, biotin carboxylase subunit: IA04_11675; acetyl-CoA carboxylase carboxyl transferase subunit alpha: IA04_02985; acetyl-CoA carboxylase carboxyl transferase subunit beta: IA04_01495.
  Oxaloacetate <=> Phosphoenolpyruvate. ATP + Oxaloacetate <=> ADP + Phosphoenolpyruvate + CO2 (R00341, EC 4.1.1.49). Catalysed by phosphoenolpyruvate carboxykinase (ATP): IA04_11665.
  Phosphoenolpyruvate => Pyruvate. Nucleoside triphosphate + Pyruvate <=> NDP + Phosphoenolpyruvate (R02320, EC 2.7.1.40). Catalysed by pyruvate kinase: IA04_00910.
  (S)-Malate <=> Fumarate. (S)-Malate <=> Fumarate + H2O (R01082, EC 4.2.1.2). Catalysed by fumarate hydratase, class II: fumC (IA04_07685).
  (S)-Malate <=> Oxaloacetate. (S)-Malate + FAD <=> Oxaloacetate + FADH2 (R01257, EC 1.1.5.4). Catalysed by malate dehydrogenase (quinone): IA04_08435.
  Acetaldehyde <=> Acetate. Acetaldehyde + NAD+ + H2O <=> Acetate + NADH + H+ (R00710, EC 1.2.1.3). Catalysed by aldehyde dehydrogenase (NAD+): IA04_04085.
  (R)-S-Lactoylglutathione => (R)-Lactate. (R)-S-Lactoylglutathione + H2O <=> Glutathione + (R)-Lactate (R01736, EC 3.1.2.6). Catalysed by hydroxyacylglutathione hydrolase: IA04_08745.
  (R)-S-Lactoylglutathione <=> Methylglyoxal. (R)-S-Lactoylglutathione <=> Glutathione + Methylglyoxal (R02530, EC 4.4.1.5). Catalysed by lactoylglutathione lyase: IA04_11515.

Modules complete in this genome:
  Pyruvate oxidation, pyruvate => acetyl-CoA (M00307)
